Other Amino Acid Metabolism in an organism or community that the file does not name
Subsystem of 2872_or_mb1_mdr_rdr_dp_mb2_lib_bz_fix (JorgeAEP/JorgeEspejel_MasterThesis), a genome-scale metabolic model of an organism or community that the file does not name. It holds 4 reactions and 5 genes.
The model file names no subsystems; reactions are grouped by the subsystem or pathway that their identifiers have in BiGG, VMH, KEGG or MetaCyc, so a group may be only a fragment of its pathway.

reaction | equation | compartment | EC | gene rule | PMID
AABTN: 4 acetamidobutyrate deacetylase | 4 Acetamidobutanoate + H2O → 4-Aminobutanoate + Acetate | cytosol | 3.5.1.63 | - | -
AMID4: Amidase | Acetamide + H2O → Acetate + Ammonium | cytosol | 3.5.1.4 | JOKHFD_01888 or JOKHFD_02414 or JOKHFD_02923 | -
CHOLD: Choline dehydrogenase | Choline + NAD+ → Betaine aldehyde + H+ + NADH | cytosol | 1.1.1.1 | JOKHFD_01127 or JOKHFD_02444 | -
NH4OHDs: NH4OH dissociation | H+ + Ammonium hydroxide ⇌ H2O + Ammonium | cytosol | - | - | -

Genes: JOKHFD_01888, JOKHFD_02414, JOKHFD_02923, JOKHFD_01127, JOKHFD_02444